Valine, leucine and isoleucine biosynthesis in an organism or community that the file does not name
Subsystem of AnabaenaPCC7120 (extrevaro/CYANICA), a genome-scale metabolic model of an organism or community that the file does not name. It holds 26 reactions and 16 genes.

1. (S)-2-acetolactate pyruvate-lyase (carboxylating), EC 2.2.1.6
   2 Pyruvate -> CO2 + (S)-2-Acetolactate  (vegetative cell cytoplasm)
   Genes: (all4613 or all3555) and alr4627

2. (S)-2-Acetolactate methylmutase, EC 1.1.1.86, 5.4.99.3
   (S)-2-Acetolactate <-> 3-Hydroxy-3-methyl-2-oxobutanoic acid  (vegetative cell cytoplasm)
   Genes: all2315

3. (R)-2,3-Dihydroxy-3-methylbutanoate:NADP+ oxidoreductase, EC 1.1.1.86
   H+ + NADPH + 3-Hydroxy-3-methyl-2-oxobutanoic acid -> NADP+ + (R)-2,3-Dihydroxy-3-methylbutanoate  (vegetative cell cytoplasm)
   Genes: all2315

4. (R)-2,3-Dihydroxy-3-methylbutanoate hydro-lyase, EC 4.2.1.9
   (R)-2,3-Dihydroxy-3-methylbutanoate -> H2O + 3-Methyl-2-oxobutanoic acid  (vegetative cell cytoplasm)
   Genes: alr2771

5. 3-Carboxy-3-hydroxy-4-methylpentanoate 3-methyl-2-oxobutanoate-lyase, EC 2.3.3.13
   H2O + Acetyl-CoA + 3-Methyl-2-oxobutanoic acid -> CoA + alpha-Isopropylmalate  (vegetative cell cytoplasm)
   Genes: alr3522 or alr4840

6. 2-Isopropylmalate hydro-lyase, EC 4.2.1.33, 4.2.1.35
   alpha-Isopropylmalate -> H2O + 2-Isopropylmaleate  (vegetative cell cytoplasm)
   Genes: all1416 and all1417

7. 3-Isopropylmalate hydro-lyase, EC 4.2.1.33, 4.2.1.35
   H2O + 2-Isopropylmaleate -> (2R,3S)-3-Isopropylmalate  (vegetative cell cytoplasm)
   Genes: all1416 and all1417

8. 3-Isopropylmalate:NAD+ oxidoreductase, EC 1.1.1.85
   NAD+ + (2R,3S)-3-Isopropylmalate -> H+ + NADH + (2S)-2-Isopropyl-3-oxosuccinate  (vegetative cell cytoplasm)
   Genes: alr1313

9. 2-Oxo-4-methyl-3-carboxypentanoate decarboxylation
   (2S)-2-Isopropyl-3-oxosuccinate -> CO2 + 4-Methyl-2-oxopentanoate  (vegetative cell cytoplasm)

10. L-leucine:NAD+ oxidoreductase(deaminating), EC 1.4.1.9
   H+ + NH3 + NADH + 4-Methyl-2-oxopentanoate -> H2O + NAD+ + L-Leucine  (vegetative cell cytoplasm)
   Genes: all0426

11. L-Leucine:2-oxoglutarate aminotransferase, EC 2.6.1.42, 2.6.1.6
   2-Oxoglutarate + L-Leucine <-> L-Glutamate + 4-Methyl-2-oxopentanoate  (vegetative cell cytoplasm)
   Genes: alr1260

12. L-Valine:2-oxoglutarate aminotransferase, EC 2.6.1.42, 2.6.1.6
   2-Oxoglutarate + L-Valine <-> L-Glutamate + 3-Methyl-2-oxobutanoic acid  (vegetative cell cytoplasm)
   Genes: alr1260

13. L-Isoleucine:2-oxoglutarate aminotransferase, EC 2.6.1.42
   L-Glutamate + (S)-3-Methyl-2-oxopentanoic acid -> 2-Oxoglutarate + L-Isoleucine  (vegetative cell cytoplasm)
   Genes: alr1260

14. L-Valine:pyruvate aminotransferase, EC 2.6.1.66
   Pyruvate + L-Valine <-> L-Alanine + 3-Methyl-2-oxobutanoic acid  (vegetative cell cytoplasm)
   Genes: alr2811

15. L-Valine:NAD+ oxidoreductase(deaminating), EC 1.4.1.23, 1.4.1.9
   H+ + NH3 + NADH + 3-Methyl-2-oxobutanoic acid -> H2O + NAD+ + L-Valine  (vegetative cell cytoplasm)
   Genes: all0426

16. L-threonine ammonia-lyase, EC 4.3.1.19
   L-Threonine -> NH3 + 2-Oxobutanoate  (vegetative cell cytoplasm)
   Genes: all0262 or alr4232

17. 1-Aminocyclopropane-1-carboxylate endolyase (deaminating), EC 3.5.99.7
   H2O + 1-Aminocyclopropane-1-carboxylate <-> NH3 + 2-Oxobutanoate  (vegetative cell cytoplasm)
   Genes: alr4447

18. (S)-2-Aceto-2-hydroxybutanoate pyruvate-lyase (carboxylating), EC 2.2.1.6
   2-(alpha-Hydroxyethyl)thiamine diphosphate + 2-Oxobutanoate -> Thiamin diphosphate + (S)-2-Aceto-2-hydroxybutanoate  (vegetative cell cytoplasm)
   Genes: (all4613 or all3555) and alr4627

19. (S)-2-Aceto-2-hydroxybutanoate:NADP+ oxidoreductase (isomerizing), EC 1.1.1.86, 5.4.99.3
   (S)-2-Aceto-2-hydroxybutanoate -> (R)-3-Hydroxy-3-methyl-2-oxopentanoate  (vegetative cell cytoplasm)
   Genes: all2315

20. (R)-2,3-Dihydroxy-3-methylpentanoate:NADP+ oxidoreductase, EC 1.1.1.86
   H+ + NADPH + (R)-3-Hydroxy-3-methyl-2-oxopentanoate -> NADP+ + (R)-2,3-Dihydroxy-3-methylpentanoate  (vegetative cell cytoplasm)
   Genes: all2315

21. (R)-2,3-Dihydroxy-3-methylpentanoate hydro-lyase, EC 4.2.1.9
   (R)-2,3-Dihydroxy-3-methylpentanoate -> H2O + (S)-3-Methyl-2-oxopentanoic acid  (vegetative cell cytoplasm)
   Genes: alr2771

22. L-Isoleucine:NAD+ oxidoreductase(deaminating), EC 1.4.1.9
   H+ + NH3 + NADH + (S)-3-Methyl-2-oxopentanoic acid -> H2O + NAD+ + L-Isoleucine  (vegetative cell cytoplasm)
   Genes: all0426

23. rxn05109, EC 2.3.1.182
   H2O + Acetyl-CoA + Pyruvate -> CoA + (R)-2-Methylmalate  (vegetative cell cytoplasm)
   Genes: alr3522

24. (R)-2-Methylmalate hydro-lyase, EC 4.2.1.33, 4.2.1.35
   (R)-2-Methylmalate <-> H2O + 2-Methylmaleate  (vegetative cell cytoplasm)
   Genes: all1416 and all1417

25. rxn02751, EC 4.2.1.33, 4.2.1.35
   H2O + 2-Methylmaleate <-> D-erythro-3-Methylmalate  (vegetative cell cytoplasm)
   Genes: all1416 and all1417

26. rxn00735, EC 1.1.1.85
   NAD+ + D-erythro-3-Methylmalate -> H+ + CO2 + NADH + 2-Oxobutanoate  (vegetative cell cytoplasm)
   Genes: alr1313